Path2Models BMID000000142054: Glycosphingolipid biosynthesis - ganglio series
Organism: Lactobacillus casei (strain LC2W)
2 reactions and 1 gene.
The model assigns no subsystems; reactions are grouped by the KEGG pathway of their KEGG reaction, so a group may be only a fragment of its pathway. Arrows are two-way because the pipeline did not curate directions.

- H(+) + UDP + beta-D-GalNAc-(1->4)-[alpha-Neu5Ac-(2->3)]-beta-D-Gal-(1->4)-beta-D-Glc-(1<->1')-Cer <=> UDP-N-acetyl-alpha-D-galactosamine + alpha-N-acetylneuraminyl-(2->3)-alpha-D-galactosyl-(1->4)-beta-D-glucosyl-(1<->1)-ceramide in the intracellular. (N-Acetylneuraminyl)-galactosylglucosylceramide N-acetylgalactosaminyltransferase (EC 2.4.1.165, 2.4.1.92), encoded by LC2W_0275.
- H2O + beta-D-GalNAc-(1->4)-[alpha-Neu5Ac-(2->3)]-beta-D-Gal-(1->4)-beta-D-Glc-(1<->1')-Cer <=> N-acetyl-D-galactosamine + alpha-N-acetylneuraminyl-(2->3)-alpha-D-galactosyl-(1->4)-beta-D-glucosyl-(1<->1)-ceramide in the intracellular. N-Acetyl-D-galactosaminyl-(N-acetylneuraminyl)-D-galactosyl-D- glucosylceramide N-acetylhexosaminohydrolase (EC 3.2.1.52), encoded by LC2W_0275.